One subsystem of blankName (saracardoso/Metabolic_Models), a genome-scale metabolic model of Homo sapiens: 29 reactions and 61 genes.

- linoleate + O2 → 11-HpODE in the cytosol. MAR02439 (EC 1.13.11.45), no gene assigned. PMID 11686005.
- linoleate + O2 → 13(S)-HPODE in the cytosol. MAR02440 (EC 1.13.11.12, 1.13.11.33), encoded by ALOX15 or ALOX15B. Closed in the default model.
- 13(S)-HPODE + H+ + NADPH → 13(S)-HODE + H2O + NADP+ in the cytosol. MAR02441 (EC 1.11.1.9), encoded by GPX7 or PRDX6 or GPX8 or GPX4 or GPX2 or GPX6 or GPX3 or GPX5 or GPX1.
- 13(S)-HPODE + H2O ⇌ 4-hydroperoxy-2-nonenal + nonanoic acid in the cytosol. MAR02442, no gene assigned. PMID 11408659, 11686005.
- 4-hydroperoxy-2-nonenal ⇌ 4-oxo-2-nonenal + H2O in the cytosol. MAR02453, no gene assigned. PMID 11408659, 11686005.
- 1-hydroperoxy-8-carboxyoctyl-3,4-epoxynon-(2E)-enyl-ether ⇌ 4-oxo-2-nonenal + azelaic acid + 3 H+ in the cytosol. MAR02451, no gene assigned. PMID 11686005, 11408659.
- 1-hydroperoxy-8-carboxyoctyl-3,4-epoxynon-(2E)-enyl-ether ⇌ 3,4-epoxynonanal + azelaic acid + H+ in the cytosol. MAR02452, no gene assigned. PMID 11686005, 11408659.
- 3,4-epoxynonanal ⇌ 4-hydroxy-2-nonenal in the cytosol. MAR02454, no gene assigned. PMID 11686005, 11408659.
- 13(S)-HPODE + ferricytochrome C + H+ ⇌ 13-oxy-radical-octadecadienoate + ferrocytochrome C + H2O in the cytosol. MAR02443, no gene assigned.
- 12,13-epoxylinoleic acid-radical ⇌ 13-oxy-radical-octadecadienoate in the cytosol. MAR02445, no gene assigned. PMID 11742529.
- 12,13-epoxy-9-alkoxy-(10E)-octadecenoate + ferricytochrome C + H2O ⇌ 12,13-epoxy-9-hydroperoxy-(10E)-octadecenoate + ferrocytochrome C + H+ in the cytosol. MAR02447, no gene assigned.
- 12,13-epoxy-9-hydroperoxy-(10E)-octadecenoate + monodehydroascorbate ⇌ 12,13-epoxylinoleic acid-radical + ascorbate + O2 in the cytosol. MAR02446, no gene assigned. PMID 11742529.
- H+ + linoleate + NADPH + O2 → 9(10)-EpOME + H2O + NADP+ in the cytosol. MAR02455 (EC 1.14.14.1), encoded by CYP3A43 or CYP2D6 or CYP3A5 or CYP2C18 or CYP2E1 or CYP2J2 or CYP19A1 or CYP1B1 or CYP2C9 or CYP2C8 or CYP1A1 or CYP1A2 or CYP4B1 or CYP2U1 or CYP3A4 or CYP3A7 or CYP2C19 or CYP2S1 or CYP4F11 or CYP4Z1 or CYP4F12 or CYP4X1 or CYP4F8 or CYP2B6 or CYP2F1 or CYP2A13 or CYP2A7 or CYP2A6. Closed in the default model.
- 9(10)-EpOME + H2O ⇌ 9,10-hydroxyoctadec-12(Z)-enoate in the cytosol. MAR02459 (EC 3.3.2.9, 3.3.2.10), encoded by EPHX2 or EPHX1. PMID 10933884.
- 10-hydroxy-octadec-(12Z)-enoate-9-beta-D-glucuronide + H+ + UDP ⇌ 9,10-hydroxyoctadec-12(Z)-enoate + UDP-glucuronate in the cytosol. MAR02463 (EC 2.4.1.17), encoded by UGT2B10 or UGT2A3 or UGT2B28 or UGT3A1 or UGT2B4 or UGT1A6 or UGT3A2 or UGT2B7 or UGT2A1 or UGT2B15 or UGT2B17 or UGT2B11 or UGT1A5 or UGT1A9 or UGT1A1 or UGT1A8 or UGT1A10 or UGT1A3 or UGT1A7 or UGT1A4. PMID 10933884.
- 12,13-hydroxyoctadec-9(z)-enoate + UDP-glucuronate ⇌ 12-hydroxy-13-O-D-glucuronoside-octadec-(9Z)-enoate + H+ + UDP in the cytosol. MAR02467 (EC 2.4.1.17), encoded by UGT2B10 or UGT2A3 or UGT2B28 or UGT3A1 or UGT2B4 or UGT1A6 or UGT3A2 or UGT2B7 or UGT2A1 or UGT2B15 or UGT2B17 or UGT2B11 or UGT1A5 or UGT1A9 or UGT1A1 or UGT1A8 or UGT1A10 or UGT1A3 or UGT1A7 or UGT1A4. PMID 10933884.
- 12,13-hydroxyoctadec-9(z)-enoate + UDP-glucuronate ⇌ 12-O-D-glucuronoside-13-hydroxyoctadec-(9Z)-enoate + H+ + UDP in the cytosol. MAR02469 (EC 2.4.1.17), encoded by UGT2B10 or UGT2A3 or UGT2B28 or UGT3A1 or UGT2B4 or UGT1A6 or UGT3A2 or UGT2B7 or UGT2A1 or UGT2B15 or UGT2B17 or UGT2B11 or UGT1A5 or UGT1A9 or UGT1A1 or UGT1A8 or UGT1A10 or UGT1A3 or UGT1A7 or UGT1A4. PMID 10933884.
- H+ + linoleate + NADPH + O2 → 9(10)-EpOME + H2O + NADP+ in the endoplasmic reticulum. MAR02456 (EC 1.14.14.1), encoded by CYP3A43 or CYP2D6 or CYP3A5 or CYP2C18 or CYP2E1 or CYP2J2 or CYP19A1 or CYP1B1 or CYP2C9 or CYP2C8 or CYP1A1 or CYP1A2 or CYP4B1 or CYP2U1 or CYP3A4 or CYP3A7 or CYP2C19 or CYP2S1 or CYP4F11 or CYP4Z1 or CYP4F12 or CYP4X1 or CYP4F8 or CYP2B6 or CYP2F1 or CYP2A13 or CYP2A7 or CYP2A6.
- 9(10)-EpOME + H2O ⇌ 9,10-hydroxyoctadec-12(Z)-enoate in the endoplasmic reticulum. MAR02460 (EC 3.3.2.9, 3.3.2.10), encoded by EPHX2 or EPHX1. PMID 10933884.
- 9,10-hydroxyoctadec-12(Z)-enoate + UDP-glucuronate → 10-hydroxy-octadec-(12Z)-enoate-9-beta-D-glucuronide + H+ + UDP in the endoplasmic reticulum. MAR02464 (EC 2.4.1.17), encoded by UGT2B10 or UGT2A3 or UGT2B28 or UGT3A1 or UGT2B4 or UGT1A6 or UGT3A2 or UGT2B7 or UGT2A1 or UGT2B15 or UGT2B17 or UGT2B11 or UGT1A5 or UGT1A9 or UGT1A1 or UGT1A8 or UGT1A10 or UGT1A3 or UGT1A7 or UGT1A4. PMID 10933884.
- H+ + linoleate + NADPH + O2 → 12(13)-EpOME + H2O + NADP+ in the cytosol. MAR02457 (EC 1.14.14.1), encoded by CYP3A43 or CYP2D6 or CYP3A5 or CYP2C18 or CYP2E1 or CYP2J2 or CYP19A1 or CYP1B1 or CYP2C9 or CYP2C8 or CYP1A1 or CYP1A2 or CYP4B1 or CYP2U1 or CYP3A4 or CYP3A7 or CYP2C19 or CYP2S1 or CYP4F11 or CYP4Z1 or CYP4F12 or CYP4X1 or CYP4F8 or CYP2B6 or CYP2F1 or CYP2A13 or CYP2A7 or CYP2A6. Closed in the default model.
- 12(13)-EpOME + H2O ⇌ 12,13-hydroxyoctadec-9(z)-enoate in the cytosol. MAR02465 (EC 3.3.2.9, 3.3.2.10), encoded by EPHX2 or EPHX1. PMID 10933884.
- H+ + linoleate + NADPH + O2 → 12(13)-EpOME + H2O + NADP+ in the endoplasmic reticulum. MAR02458 (EC 1.14.14.1), encoded by CYP3A43 or CYP2D6 or CYP3A5 or CYP2C18 or CYP2E1 or CYP2J2 or CYP19A1 or CYP1B1 or CYP2C9 or CYP2C8 or CYP1A1 or CYP1A2 or CYP4B1 or CYP2U1 or CYP3A4 or CYP3A7 or CYP2C19 or CYP2S1 or CYP4F11 or CYP4Z1 or CYP4F12 or CYP4X1 or CYP4F8 or CYP2B6 or CYP2F1 or CYP2A13 or CYP2A7 or CYP2A6.
- 12(13)-EpOME + H2O ⇌ 12,13-hydroxyoctadec-9(z)-enoate in the endoplasmic reticulum. MAR02466 (EC 3.3.2.9, 3.3.2.10), encoded by EPHX2 or EPHX1. PMID 10933884.
- 12,13-hydroxyoctadec-9(z)-enoate + UDP-glucuronate → 12-hydroxy-13-O-D-glucuronoside-octadec-(9Z)-enoate + H+ + UDP in the endoplasmic reticulum. MAR02468 (EC 2.4.1.17), encoded by UGT2B10 or UGT2A3 or UGT2B28 or UGT3A1 or UGT2B4 or UGT1A6 or UGT3A2 or UGT2B7 or UGT2A1 or UGT2B15 or UGT2B17 or UGT2B11 or UGT1A5 or UGT1A9 or UGT1A1 or UGT1A8 or UGT1A10 or UGT1A3 or UGT1A7 or UGT1A4. PMID 10933884.
- 12,13-hydroxyoctadec-9(z)-enoate + UDP-glucuronate → 12-O-D-glucuronoside-13-hydroxyoctadec-(9Z)-enoate + H+ + UDP in the endoplasmic reticulum. MAR02470 (EC 2.4.1.17), encoded by UGT2B10 or UGT2A3 or UGT2B28 or UGT3A1 or UGT2B4 or UGT1A6 or UGT3A2 or UGT2B7 or UGT2A1 or UGT2B15 or UGT2B17 or UGT2B11 or UGT1A5 or UGT1A9 or UGT1A1 or UGT1A8 or UGT1A10 or UGT1A3 or UGT1A7 or UGT1A4. PMID 10933884.
- 12,13-epoxy-9-alkoxy-(10E)-octadecenoate + H2O → 9,10-12,13-diepoxy-octadecanoate + hydroxide in the cytosol. MAR02449, no gene assigned. PMID 11686005, 11408659.
- 9,10-12,13-diepoxy-octadecanoate + O2 → 1-hydroperoxy-8-carboxyoctyl-3,4-epoxynon-(2E)-enyl-ether in the cytosol. MAR02450, no gene assigned. PMID 11686005, 11408659.
- 9,10-12,13-diepoxy-octadecanoate → 12,13-epoxy-9-alkoxy-(10E)-octadecenoate + H+ in the cytosol. RE3410C (EC 4.2.1.17), no gene assigned. PMID 11408659, 11686005. Closed in the default model.

Genes: ALOX15, ALOX15B, GPX7, PRDX6, GPX8, GPX4, GPX2, GPX6, GPX3, GPX5, GPX1, CYP3A43, CYP2D6, CYP3A5, CYP2C18, CYP2E1, CYP2J2, CYP19A1, CYP1B1, CYP2C9, CYP2C8, CYP1A1, CYP1A2, CYP4B1, CYP2U1, CYP3A4, CYP3A7, CYP2C19, CYP2S1, CYP4F11, CYP4Z1, CYP4F12, CYP4X1, CYP4F8, CYP2B6, CYP2F1, CYP2A13, CYP2A7, CYP2A6, EPHX2, EPHX1, UGT2B10, UGT2A3, UGT2B28, UGT3A1, UGT2B4, UGT1A6, UGT3A2, UGT2B7, UGT2A1, UGT2B15, UGT2B17, UGT2B11, UGT1A5, UGT1A9, UGT1A1, UGT1A8, UGT1A10, UGT1A3, UGT1A7, UGT1A4

Subsystem: Linoleate metabolism